One subsystem of KBase model GCF_000009605.1, a genome-scale metabolic model of Buchnera aphidicola str. APS (Acyrthosiphon pisum): 4 reactions and 2 genes.
The model file names no subsystems; reactions are grouped by the subsystem or pathway that their identifiers have in BiGG, VMH, KEGG or MetaCyc, so a group may be only a fragment of its pathway.

1. Biotin synthase, EC 2.8.1.6
   S-Adenosyl-L-methionine + S + Dethiobiotin => L-Methionine + H+ + BIOT + 5'-Deoxyadenosine  (cytosol)
   Genes: BU291

2. 2C-methyl-D-erythritol 2,4 cyclodiphosphate dehydratase
   NADH + H+ + 2-C-methyl-D-erythritol2-4-cyclodiphosphate => H2O + NAD + 1-Hydroxy-2-methyl-2-butenyl 4-diphosphate  (cytosol)
   Genes: BU287

3. protoporphyrinogen oxidase (anaerobic), EC 1.3.3.4
   3 Fumarate + ProtoporphyrinogenIX => 3 Succinate + Protoporphyrin  (cytosol)

4. thiazole phosphate synthesis
   ATP + L-Tyrosine + L-Cysteine + 1-deoxy-D-xylulose5-phosphate => H2O + CO2 + PPi + AMP + L-Alanine + 2 H+ + 4-Methyl-5--2-phosphoethyl-thiazole + 4-Hydroxy-benzylalcohol  (cytosol)

Genes: BU291, BU287

Subsystem: Cofactor and Prosthetic Group Biosynthesis